SRR9222178.asm1 (Gibbons-Lab/2021_microbiome_course_data): Inositol phosphate metabolism
Organism: an organism or community that the file does not name
3 reactions and 1 gene.
The model file names no subsystems; reactions are grouped by the subsystem or pathway that their identifiers have in BiGG, VMH, KEGG or MetaCyc, so a group may be only a fragment of its pathway.

reaction | equation | compartment | EC | gene rule | PMID
MI1PS: Myo Inositol 1 phosphate synthase | D-Glucose 6-phosphate -> 1D-myo-Inositol 1-phosphate | cytosol | 5.5.1.4 | - | -
MI3PS: 1D-myo-inositol-3-phosphate lyase (isomerizing) | D-Glucose 6-phosphate <-> 1D-myo-Inositol 3-phosphate | cytosol | 5.5.1.4 | - | -
MI3PP: 1D-myo-Inositol 3-phosphate phosphohydrolase | H2O + 1D-myo-Inositol 3-phosphate -> Myo-Inositol + Phosphate | cytosol | 3.1.3.25 | k141_120_7 | -